Cardiolipin Biosynthesis CL(i-13:0/14:0/a-15:0/i-21:0) (SMP0231465, PW233208)

Organism: Homo sapiens
Category: Metabolite Pathway / Metabolic

Description
Cardiolipin (CL) is an important component of the inner mitochondrial membrane where it constitutes about 20% of the total lipid composition. It is essential for the optimal function of numerous enzymes that are involved in mitochondrial energy metabolism (Wikipedia). Cardiolipin biosynthesis occurs mainly in the mitochondria, but there also exists an alternative synthesis route for CDP-diacylglycerol that takes place in the endoplasmic reticulum. This second route may supplement this pathway. All membrane-localized enzymes are coloured dark green in the image. First, dihydroxyacetone phosphate (or glycerone phosphate) from glycolysis is used by the cytosolic enzyme glycerol-3-phosphate dehydrogenase [NAD(+)] to synthesize sn-glycerol 3-phosphate. Second, the mitochondrial outer membrane enzyme glycerol-3-phosphate acyltransferase esterifies an acyl-group to the sn-1 position of sn-glycerol 3-phosphate to form 1-acyl-sn-glycerol 3-phosphate (lysophosphatidic acid or LPA). Third, the enzyme 1-acyl-sn-glycerol-3-phosphate acyltransferase converts LPA into phosphatidic acid (PA or 1,2-diacyl-sn-glycerol 3-phosphate) by esterifying an acyl-group to the sn-2 position of the glycerol backbone. PA is then transferred to the inner mitochondrial membrane to continue cardiolipin synthesis. Fourth, magnesium-dependent phosphatidate cytidylyltransferase catalyzes the conversion of PA into CDP-diacylglycerol. Fifth, CDP-diacylglycerol--glycerol-3-phosphate 3-phosphatidyltransferase synthesizes phosphatidylglycerophosphate (PGP). Sixth, phosphatidylglycerophosphatase and protein-tyrosine phosphatase dephosphorylates PGP to form phosphatidylglycerol (PG). Last, cardiolipin synthase catalyzes the synthesis of cardiolipin by transferring a phosphatidyl group from a second CDP-diacylglycerol to PG. It requires a divalent metal cation cofactor.

Reactions among these elements
1. Dihydroxyacetone phosphate + NADH => Glycerol 3-phosphate + NAD; catalysed by Glycerol-3-phosphate dehydrogenase [NAD(+)], cytoplasmic (GPD1)
2. Isotridecanoyl-CoA + Glycerol 3-phosphate => Coenzyme A + LysoPA(i-13:0/0:0); catalysed by Glycerol-3-phosphate acyltransferase (GPAM)

Proteins
Glycerol-3-phosphate dehydrogenase [NAD(+)], cytoplasmic (GPD1, P21695); 1-Acyl-sn-glycerol-3-phosphate acyltransferase epsilon (AGPAT5, Q9NUQ2); Phosphatidate cytidylyltransferase 2 (CDS2, O95674); CDP-diacylglycerol--glycerol-3-phosphate 3-phosphatidyltransferase, mitochondrial (PGS1, Q32NB8); Phosphatidylglycerophosphatase and protein-tyrosine phosphatase 1 (PTPMT1, Q8WUK0); Cardiolipin synthase (CRLS1, Q9UJA2); Glycerol-3-phosphate acyltransferase

Genes in the diagram
GPAM

Metabolites
CDP-DG(a-15:0/i-21:0); Coenzyme A; Cytidine monophosphate; Cytidine triphosphate; Dihydroxyacetone phosphate; Glycerol 3-phosphate; Hydrogen Ion; Isotridecanoyl-CoA; LysoPA(i-13:0/0:0); NAD; NADH; PG(16:0/16:0); Phosphate; Pyrophosphate; Tetradecanoyl-CoA ; Water

References
PMID 16678169, PMID 21173190, PMID 22409430, PMID 16460752, PMID 24549054, PMID 7772607, PMID 14702039, PMID 17974005